Pathway: Selenocompound metabolism - Flavobacterium psychrophilum v4-33
KEGG pathway fpk00450
Organism: Flavobacterium psychrophilum v4-33 (Prokaryotes > Bacteria > Bacteroidota > Flavobacterium)
Genes are placed on KEGG's reference pathway by orthology. The organism may not use every step.
Class: Metabolism > Metabolism of other amino acids

Reactions:
  L-Selenocysteine => L-Alanine + Hydrogen selenide. L-Selenocysteine + Reduced acceptor <=> Hydrogen selenide + L-Alanine + Acceptor (R03599, EC 4.4.1.16). Catalysed by cysteine desulfurase / selenocysteine lyase: IA06_11810.
  Se-Methyl-L-selenocysteine => Methaneselenol. Se-Methyl-L-selenocysteine + H2O <=> Pyruvate + Ammonia + Methaneselenol (R09366, EC 4.4.1.1). Catalysed by cystathionine gamma-lyase: IA06_01705.
  L-Selenomethionine => Methaneselenol. L-Selenomethionine + H2O <=> Methaneselenol + Ammonia + 2-Oxobutanoate (R04770, EC 4.4.1.1, 4.4.1.11). Catalysed by cystathionine gamma-lyase: IA06_01705; methionine-gamma-lyase: IA06_08345.
  L-Selenomethionine => Selenomethionyl-tRNA(Met). ATP + L-Selenomethionine + tRNA(Met) <=> AMP + Diphosphate + Selenomethionyl-tRNA(Met) (R04773, EC 6.1.1.10). Catalysed by methionyl-tRNA synthetase: IA06_00210.
  Selenite => Hydrogen selenide. Hydrogen selenide + 3 NADP+ + 3 H2O <=> Selenite + 3 NADPH + 5 H+ (R03596, EC 1.8.1.9). Catalysed by thioredoxin reductase (NADPH): IA06_03035, IA06_08015.
  Methylselenic acid => Methaneselenol. 2 NADPH + 2 H+ + Methylselenic acid <=> 2 NADP+ + 2 H2O + Methaneselenol (R09372, EC 1.8.1.9). Catalysed by thioredoxin reductase (NADPH): IA06_03035, IA06_08015.
